One subsystem of Skeletal Muscle ['T3(81400)'] (ACabbia/tissueModels-distance), a genome-scale metabolic model of an organism or community that the file does not name: 631 reactions and 149 genes (part 2 of 4).
The model file names no subsystems; reactions are grouped by the subsystem or pathway that their identifiers have in BiGG, VMH, KEGG or MetaCyc, so a group may be only a fragment of its pathway.

- glycine [extracellular space] + L-lysinium(1+) [cytoplasm] + sodium(1+) [extracellular space] => glycine [cytoplasm] + L-lysinium(1+) [extracellular space] + sodium(1+) [cytoplasm]. Y+LAT2 Utilized transport, encoded by HGNC:11064.
- L-citrulline [cytoplasm] + L-lysinium(1+) [extracellular space] <=> L-citrulline [extracellular space] + L-lysinium(1+) [cytoplasm]. Y+LAT2 Utilized transport, encoded by HGNC:11064.
- L-citrulline [cytoplasm] + L-histidine [extracellular space] <=> L-citrulline [extracellular space] + L-histidine [cytoplasm]. Y+LAT2 Utilized transport, encoded by HGNC:11064.
- L-histidine [cytoplasm] + ornithine [extracellular space] <=> L-histidine [extracellular space] + ornithine [cytoplasm]. Y+LAT2 Utilized transport, encoded by HGNC:11064.
- L-histidine [extracellular space] => L-histidine [cytoplasm]. L-histidine transport via diffusion (extracellular to cytosol), encoded by HGNC:14679.
- glycine [extracellular space] + L-histidine [cytoplasm] + sodium(1+) [extracellular space] => glycine [cytoplasm] + L-histidine [extracellular space] + sodium(1+) [cytoplasm]. Y+LAT2 Utilized transport, encoded by HGNC:11064.
- gamma-aminobutyric acid [extracellular space] + 2 sodium(1+) [extracellular space] <=> gamma-aminobutyric acid [cytoplasm] + 2 sodium(1+) [cytoplasm]. 4-aminobutyrate reversible transport in via sodium symport (1:2), encoded by HGNC:11042 or HGNC:11044 or HGNC:11045 or HGNC:11046.
- gamma-aminobutyric acid [extracellular space] + H+ [extracellular space] <=> gamma-aminobutyric acid [cytoplasm] + H+ [cytoplasm]. 4-aminobutyrate reversible transport in via proton symport, encoded by HGNC:18761.
- gamma-aminobutyric acid [extracellular space] + chloride [extracellular space] + sodium(1+) [extracellular space] <=> gamma-aminobutyric acid [cytoplasm] + chloride [cytoplasm] + sodium(1+) [cytoplasm]. GABA transport by BGT, encoded by HGNC:11045.
- chloride [extracellular space] + ammonium [extracellular space] <=> chloride [cytoplasm] + ammonium [cytoplasm]. K+-Cl- cotransporter (NH4+), encoded by HGNC:10913 or HGNC:10914 or HGNC:10915.
- chloride [extracellular space] + potassium(1+) [extracellular space] <=> chloride [cytoplasm] + potassium(1+) [cytoplasm]. K+-Cl- cotransport, encoded by HGNC:10913 or HGNC:10914 or HGNC:10915 or HGNC:13818.
- 2 chloride [extracellular space] + sodium(1+) [extracellular space] + ammonium [extracellular space] <=> 2 chloride [cytoplasm] + sodium(1+) [cytoplasm] + ammonium [cytoplasm]. Na+-K+-Cl- cotransport (NH4+), encoded by HGNC:10910 or HGNC:10911.
- 2 chloride [extracellular space] + potassium(1+) [extracellular space] + sodium(1+) [extracellular space] <=> 2 chloride [cytoplasm] + potassium(1+) [cytoplasm] + sodium(1+) [cytoplasm]. Na+-K+-Cl- cotransport, encoded by HGNC:10910 or HGNC:10911.
- chloride [cytoplasm] + 2 sulfate [extracellular space] => chloride [extracellular space] + 2 sulfate [cytoplasm]. sulfate transport via chloride countertransport (2:1), encoded by HGNC:14472.
- chloride [extracellular space] + 2 formate [cytoplasm] => chloride [cytoplasm] + 2 formate [extracellular space]. chloride transport via formate countertransport, encoded by HGNC:8818.
- acetoacetate [cytoplasm] + formate [extracellular space] <=> acetoacetate [extracellular space] + formate [cytoplasm]. Major Facilitator(MFS) TCDB:2.A.1.13.1, encoded by HGNC:10922.
- acetoacetate [extracellular space] + H+ [extracellular space] <=> acetoacetate [cytoplasm] + H+ [cytoplasm]. acetoacetate transport via proton symport, encoded by HGNC:10922 or HGNC:10928.
- acetoacetate [cytoplasm] + pyruvate [extracellular space] <=> acetoacetate [extracellular space] + pyruvate [cytoplasm]. Major Facilitator(MFS) TCDB:2.A.1.13.1, encoded by HGNC:10922.
- acetate [extracellular space] + acetoacetate [cytoplasm] <=> acetate [cytoplasm] + acetoacetate [extracellular space]. Major Facilitator(MFS) TCDB:2.A.1.13.1, encoded by HGNC:10922.
- 2-hydroxybutyric acid [cytoplasm] + acetate [extracellular space] <=> 2-hydroxybutyric acid [extracellular space] + acetate [cytoplasm]. Major Facilitator(MFS) TCDB:2.A.1.13.1, encoded by HGNC:10922.
- 2-hydroxybutyric acid [extracellular space] + H+ [extracellular space] <=> 2-hydroxybutyric acid [cytoplasm] + H+ [cytoplasm]. 2-hydroxybutyrate cotransport with proton, encoded by HGNC:10922 or HGNC:10924 or HGNC:10928.
- 2-hydroxybutyric acid [extracellular space] + acetoacetate [cytoplasm] <=> 2-hydroxybutyric acid [cytoplasm] + acetoacetate [extracellular space]. Major Facilitator(MFS) TCDB:2.A.1.13.1, encoded by HGNC:10922.
- 2-hydroxybutyric acid [cytoplasm] + pyruvate [extracellular space] <=> 2-hydroxybutyric acid [extracellular space] + pyruvate [cytoplasm]. Major Facilitator(MFS) TCDB:2.A.1.13.1, encoded by HGNC:10922.
- 2-hydroxybutyric acid [cytoplasm] + formate [extracellular space] <=> 2-hydroxybutyric acid [extracellular space] + formate [cytoplasm]. Major Facilitator(MFS) TCDB:2.A.1.13.1, encoded by HGNC:10922.
- 2-hydroxybutyric acid [cytoplasm] + propionate [extracellular space] <=> 2-hydroxybutyric acid [extracellular space] + propionate [cytoplasm]. Major Facilitator(MFS) TCDB:2.A.1.13.1, encoded by HGNC:10922.
- 2-hydroxybutyric acid [cytoplasm] + (S)-lactate [extracellular space] <=> 2-hydroxybutyric acid [extracellular space] + (S)-lactate [cytoplasm]. Major Facilitator(MFS) TCDB:2.A.1.13.1, encoded by HGNC:10922.
- 2-hydroxybutyric acid [cytoplasm] + butyrate [extracellular space] <=> 2-hydroxybutyric acid [extracellular space] + butyrate [cytoplasm]. Major Facilitator(MFS) TCDB:2.A.1.13.1, encoded by HGNC:10922.
- 2-hydroxybutyric acid [cytoplasm] + 2-oxoglutarate(2-) [extracellular space] <=> 2-hydroxybutyric acid [extracellular space] + 2-oxoglutarate(2-) [cytoplasm]. Major Facilitator(MFS) TCDB:2.A.1.13.1, no gene assigned.
- 2-hydroxybutyric acid [cytoplasm] + (R)-3-hydroxybutyrate [extracellular space] <=> 2-hydroxybutyric acid [extracellular space] + (R)-3-hydroxybutyrate [cytoplasm]. Major Facilitator(MFS) TCDB:2.A.1.13.1, encoded by HGNC:10922.
- (R)-3-hydroxybutyrate [cytoplasm] + pyruvate [extracellular space] <=> (R)-3-hydroxybutyrate [extracellular space] + pyruvate [cytoplasm]. Major Facilitator(MFS) TCDB:2.A.1.13.1, encoded by HGNC:10922.
- acetate [extracellular space] + (R)-3-hydroxybutyrate [cytoplasm] <=> acetate [cytoplasm] + (R)-3-hydroxybutyrate [extracellular space]. Major Facilitator(MFS) TCDB:2.A.1.13.1, encoded by HGNC:10922.
- acetate [cytoplasm] + pyruvate [extracellular space] <=> acetate [extracellular space] + pyruvate [cytoplasm]. Major Facilitator(MFS) TCDB:2.A.1.13.1, encoded by HGNC:10922.
- acetate [extracellular space] + formate [cytoplasm] <=> acetate [cytoplasm] + formate [extracellular space]. Major Facilitator(MFS) TCDB:2.A.1.13.1, encoded by HGNC:10922.
- acetate [extracellular space] + propionate [cytoplasm] <=> acetate [cytoplasm] + propionate [extracellular space]. Major Facilitator(MFS) TCDB:2.A.1.13.1, encoded by HGNC:10922.
- acetate [extracellular space] + (S)-lactate [cytoplasm] <=> acetate [cytoplasm] + (S)-lactate [extracellular space]. Major Facilitator(MFS) TCDB:2.A.1.13.1, encoded by HGNC:10922.
- acetate [extracellular space] + butyrate [cytoplasm] <=> acetate [cytoplasm] + butyrate [extracellular space]. Major Facilitator(MFS) TCDB:2.A.1.13.1, encoded by HGNC:10922.
- butyrate [extracellular space] + H+ [extracellular space] <=> butyrate [cytoplasm] + H+ [cytoplasm]. Butyrate transport via proton symport, reversible, encoded by HGNC:10922.
- butyrate [cytoplasm] + pyruvate [extracellular space] <=> butyrate [extracellular space] + pyruvate [cytoplasm]. Major Facilitator(MFS) TCDB:2.A.1.13.1, encoded by HGNC:10922.
- butyrate [cytoplasm] + formate [extracellular space] <=> butyrate [extracellular space] + formate [cytoplasm]. Major Facilitator(MFS) TCDB:2.A.1.13.1, encoded by HGNC:10922.
- butyrate [cytoplasm] + propionate [extracellular space] <=> butyrate [extracellular space] + propionate [cytoplasm]. Major Facilitator(MFS) TCDB:2.A.1.13.1, encoded by HGNC:10922.
- acetoacetate [extracellular space] + butyrate [cytoplasm] <=> acetoacetate [cytoplasm] + butyrate [extracellular space]. Major Facilitator(MFS) TCDB:2.A.1.13.1, encoded by HGNC:10922.
- acetoacetate [cytoplasm] + propionate [extracellular space] <=> acetoacetate [extracellular space] + propionate [cytoplasm]. Major Facilitator(MFS) TCDB:2.A.1.13.1, encoded by HGNC:10922.
- acetoacetate [cytoplasm] + (S)-lactate [extracellular space] <=> acetoacetate [extracellular space] + (S)-lactate [cytoplasm]. Major Facilitator(MFS) TCDB:2.A.1.13.1, encoded by HGNC:10922.
- acetoacetate [extracellular space] + (R)-3-hydroxybutyrate [cytoplasm] <=> acetoacetate [cytoplasm] + (R)-3-hydroxybutyrate [extracellular space]. Major Facilitator(MFS) TCDB:2.A.1.13.1, encoded by HGNC:10922.
- (R)-3-hydroxybutyrate [cytoplasm] + formate [extracellular space] <=> (R)-3-hydroxybutyrate [extracellular space] + formate [cytoplasm]. Major Facilitator(MFS) TCDB:2.A.1.13.1, encoded by HGNC:10922.
- (R)-3-hydroxybutyrate [cytoplasm] + propionate [extracellular space] <=> (R)-3-hydroxybutyrate [extracellular space] + propionate [cytoplasm]. Major Facilitator(MFS) TCDB:2.A.1.13.1, encoded by HGNC:10922.
- (R)-3-hydroxybutyrate [cytoplasm] + (S)-lactate [extracellular space] <=> (R)-3-hydroxybutyrate [extracellular space] + (S)-lactate [cytoplasm]. Major Facilitator(MFS) TCDB:2.A.1.13.1, encoded by HGNC:10922.
- (R)-3-hydroxybutyrate [cytoplasm] + butyrate [extracellular space] <=> (R)-3-hydroxybutyrate [extracellular space] + butyrate [cytoplasm]. Major Facilitator(MFS) TCDB:2.A.1.13.1, encoded by HGNC:10922.
- butyrate [cytoplasm] + (S)-lactate [extracellular space] <=> butyrate [extracellular space] + (S)-lactate [cytoplasm]. Major Facilitator(MFS) TCDB:2.A.1.13.1, encoded by HGNC:10922.
- H+ [extracellular space] + (S)-lactate [extracellular space] <=> H+ [cytoplasm] + (S)-lactate [cytoplasm]. L-lactate reversible transport via proton symport, encoded by HGNC:10922 or HGNC:10924 or HGNC:10928 or HGNC:16270.
- (S)-lactate [cytoplasm] + pyruvate [extracellular space] <=> (S)-lactate [extracellular space] + pyruvate [cytoplasm]. Major Facilitator(MFS) TCDB:2.A.1.13.1, encoded by HGNC:10922.
- 2-oxoglutarate(2-) [extracellular space] + (S)-lactate [cytoplasm] <=> 2-oxoglutarate(2-) [cytoplasm] + (S)-lactate [extracellular space]. Major Facilitator(MFS) TCDB:2.A.1.13.1, no gene assigned.
- 2-oxoglutarate(2-) [cytoplasm] + pyruvate [extracellular space] <=> 2-oxoglutarate(2-) [extracellular space] + pyruvate [cytoplasm]. Major Facilitator(MFS) TCDB:2.A.1.13.1, no gene assigned.
- 2-oxoglutarate(2-) [cytoplasm] + folic acid [extracellular space] + sodium(1+) [extracellular space] <=> 2-oxoglutarate(2-) [extracellular space] + folic acid [cytoplasm] + sodium(1+) [cytoplasm]. folate transport by OAT1, encoded by HGNC:10970.
- folic acid [extracellular space] + H2O [cytoplasm] <=> folic acid [cytoplasm] + H2O [extracellular space]. folate transport via anion exchange, encoded by HGNC:10937.
- ATP(4-) [cytoplasm] + folic acid [cytoplasm] + H2O [cytoplasm] => ADP(3-) [cytoplasm] + folic acid [extracellular space] + H+ [cytoplasm] + phosphate [cytoplasm]. folate transport by ABCA11, encoded by HGNC:14639 or HGNC:45 or HGNC:51 or HGNC:53 or HGNC:55 or HGNC:56 or HGNC:74.
- folic acid [extracellular space] + sulfate [cytoplasm] <=> folic acid [cytoplasm] + sulfate [extracellular space]. folate transport by OATS, encoded by HGNC:10971 or HGNC:10972 or HGNC:18120.
- folic acid [extracellular space] + hydrogencarbonate [cytoplasm] <=> folic acid [cytoplasm] + hydrogencarbonate [extracellular space]. folate transport by OATP, encoded by HGNC:10956 or HGNC:10959.
- bis(beta-glucosyluronate)bilirubin [extracellular space] + hydrogencarbonate [cytoplasm] <=> bis(beta-glucosyluronate)bilirubin [cytoplasm] + hydrogencarbonate [extracellular space]. bilirubin beta-diglucuronide transport via bicarbonate countertransport, encoded by HGNC:10959.
- ATP(4-) [cytoplasm] + bis(beta-glucosyluronate)bilirubin [cytoplasm] + H2O [cytoplasm] => ADP(3-) [cytoplasm] + bis(beta-glucosyluronate)bilirubin [extracellular space] + H+ [cytoplasm] + phosphate [cytoplasm]. bilirubin beta-diglucuronide transport MDR, encoded by HGNC:51 or HGNC:53 or HGNC:54.
- bis(beta-glucosyluronate)bilirubin [extracellular space] <=> bis(beta-glucosyluronate)bilirubin [cytoplasm]. Organic anion transporter 5 Utilized transport, encoded by HGNC:18057.
- mono(glucosyluronic acid)bilirubin(2-) [extracellular space] + hydrogencarbonate [cytoplasm] <=> mono(glucosyluronic acid)bilirubin(2-) [cytoplasm] + hydrogencarbonate [extracellular space]. bilirubin monoglucuronide transport via bicarbonate countertransport, encoded by HGNC:10959 or HGNC:10961.
- ATP(4-) [cytoplasm] + mono(glucosyluronic acid)bilirubin(2-) [cytoplasm] + H2O [cytoplasm] => ADP(3-) [cytoplasm] + mono(glucosyluronic acid)bilirubin(2-) [extracellular space] + H+ [cytoplasm] + phosphate [cytoplasm]. bilirubin monoglucuronide transport MDR, encoded by HGNC:51.
- mono(glucosyluronic acid)bilirubin(2-) [extracellular space] <=> mono(glucosyluronic acid)bilirubin(2-) [cytoplasm]. Organic anion transporter 5 Utilized transport, encoded by HGNC:18057.
- bilirubin(2-) [extracellular space] + hydrogencarbonate [cytoplasm] <=> bilirubin(2-) [cytoplasm] + hydrogencarbonate [extracellular space]. bilirubin transport via bicarbonate countertransport, encoded by HGNC:10959.
- 17beta-estradiol 3-glucosiduronic acid [extracellular space] + hydrogencarbonate [cytoplasm] <=> 17beta-estradiol 3-glucosiduronic acid [cytoplasm] + hydrogencarbonate [extracellular space]. estradiol glucuronide transport via bicarbonate countertransport, encoded by HGNC:10953 or HGNC:10956 or HGNC:10959 or HGNC:10961 or HGNC:13819.
- estrone 3-sulfate(1-) [extracellular space] + hydrogencarbonate [cytoplasm] <=> estrone 3-sulfate(1-) [cytoplasm] + hydrogencarbonate [extracellular space]. estrone 3-sulfate transport via bicarbonate countertransport, encoded by HGNC:10952 or HGNC:10953 or HGNC:10956 or HGNC:10959 or HGNC:10961 or HGNC:10962 or HGNC:13819.
- estrone 3-sulfate(1-) [extracellular space] <=> estrone 3-sulfate(1-) [cytoplasm]. Organic anion transporter 5 Utilized transport, encoded by HGNC:18057.
- glycocholate [extracellular space] + hydrogencarbonate [cytoplasm] <=> glycocholate [cytoplasm] + hydrogencarbonate [extracellular space]. glycocholate transport via bicarbonate countertransport, encoded by HGNC:10956 or HGNC:10959 or HGNC:10961.
- glycocholate [extracellular space] <=> glycocholate [cytoplasm]. bile acid intracellular transport, no gene assigned.
- hydrogencarbonate [cytoplasm] + leukotriene C4(2-) [extracellular space] <=> hydrogencarbonate [extracellular space] + leukotriene C4(2-) [cytoplasm]. leukotriene C4 transport via bicarbonate countertransport, encoded by HGNC:10959 or HGNC:10961.
- hydrogencarbonate [cytoplasm] + taurocholate [extracellular space] <=> hydrogencarbonate [extracellular space] + taurocholate [cytoplasm]. taurocholate transport via bicarbonate countertransport, encoded by HGNC:10953 or HGNC:10956 or HGNC:10959 or HGNC:10961.
- taurolithocholic acid sulfate(2-) [extracellular space] + glutathionate(1-) [cytoplasm] + hydrogencarbonate [cytoplasm] <=> taurolithocholic acid sulfate(2-) [cytoplasm] + glutathionate(1-) [extracellular space] + hydrogencarbonate [extracellular space]. Resistance-Nodulation-Cell Division (RND) TCDB:2.A.60.1.14, encoded by HGNC:10956.
- taurolithocholic acid sulfate(2-) [extracellular space] + S-(2,4-dinitrophenyl)glutathione [cytoplasm] + hydrogencarbonate [cytoplasm] <=> taurolithocholic acid sulfate(2-) [cytoplasm] + S-(2,4-dinitrophenyl)glutathione [extracellular space] + hydrogencarbonate [extracellular space]. Resistance-Nodulation-Cell Division (RND) TCDB:2.A.60.1.14, encoded by HGNC:10956.
- S-(2,4-dinitrophenyl)glutathione [extracellular space] + hydrogencarbonate [extracellular space] + histaminium [cytoplasm] <=> S-(2,4-dinitrophenyl)glutathione [cytoplasm] + hydrogencarbonate [cytoplasm] + histaminium [extracellular space]. Resistance-Nodulation-Cell Division (RND) TCDB:2.A.60.1.14, encoded by HGNC:10956.
- S-(2,4-dinitrophenyl)glutathione [cytoplasm] + ATP(4-) [cytoplasm] + H2O [cytoplasm] => S-(2,4-dinitrophenyl)glutathione [extracellular space] + ADP(3-) [cytoplasm] + H+ [cytoplasm] + phosphate [cytoplasm]. ATP-binding Cassette (ABC) TCDB:3.A.1.208.15, encoded by HGNC:56.
- S-(2,4-dinitrophenyl)glutathione [extracellular space] + hydrogencarbonate [extracellular space] + noradrenaline [cytoplasm] <=> S-(2,4-dinitrophenyl)glutathione [cytoplasm] + hydrogencarbonate [cytoplasm] + noradrenaline [extracellular space]. Resistance-Nodulation-Cell Division (RND) TCDB:2.A.60.1.14, encoded by HGNC:10956.
- glutathionate(1-) [cytoplasm] + hydrogencarbonate [cytoplasm] + prostaglandin E2(1-) [extracellular space] <=> glutathionate(1-) [extracellular space] + hydrogencarbonate [extracellular space] + prostaglandin E2(1-) [cytoplasm]. Resistance-Nodulation-Cell Division (RND) TCDB:2.A.60.1.14, encoded by HGNC:10956.
- glutathionate(1-) [cytoplasm] + hydrogencarbonate [cytoplasm] + leukotriene C4(2-) [extracellular space] <=> glutathionate(1-) [extracellular space] + hydrogencarbonate [extracellular space] + leukotriene C4(2-) [cytoplasm]. Resistance-Nodulation-Cell Division (RND) TCDB:2.A.60.1.5, encoded by HGNC:10959.
- glutathionate(1-) [cytoplasm] + hydrogencarbonate [cytoplasm] + histaminium [extracellular space] <=> glutathionate(1-) [extracellular space] + hydrogencarbonate [extracellular space] + histaminium [cytoplasm]. Resistance-Nodulation-Cell Division (RND) TCDB:2.A.60.1.14, encoded by HGNC:10956.
- glutathionate(1-) [cytoplasm] + hydrogencarbonate [cytoplasm] + noradrenaline [extracellular space] <=> glutathionate(1-) [extracellular space] + hydrogencarbonate [extracellular space] + noradrenaline [cytoplasm]. Resistance-Nodulation-Cell Division (RND) TCDB:2.A.60.1.14, encoded by HGNC:10956.
- dopaminium(1+) [extracellular space] + glutathionate(1-) [cytoplasm] + hydrogencarbonate [cytoplasm] <=> dopaminium(1+) [cytoplasm] + glutathionate(1-) [extracellular space] + hydrogencarbonate [extracellular space]. Resistance-Nodulation-Cell Division (RND) TCDB:2.A.60.1.14, encoded by HGNC:10956.
- dopaminium(1+) [extracellular space] <=> dopaminium(1+) [cytoplasm]. Dopamine uniport, encoded by HGNC:10966 or HGNC:10967 or HGNC:10969.
- glutathionate(1-) [cytoplasm] + hydrogencarbonate [cytoplasm] + prostaglandin F2alpha(1-) [extracellular space] <=> glutathionate(1-) [extracellular space] + hydrogencarbonate [extracellular space] + prostaglandin F2alpha(1-) [cytoplasm]. Resistance-Nodulation-Cell Division (RND) TCDB:2.A.60.1.2, encoded by HGNC:10955.
- glutathionyl-leuc4 [cytoplasm] + hydrogencarbonate [cytoplasm] + prostaglandin E2(1-) [extracellular space] <=> glutathionyl-leuc4 [extracellular space] + hydrogencarbonate [extracellular space] + prostaglandin E2(1-) [cytoplasm]. Resistance-Nodulation-Cell Division (RND) TCDB:2.A.60.1.14, encoded by HGNC:10956.
- glutathionyl-leuc4 [cytoplasm] + hydrogencarbonate [cytoplasm] + prostaglandin F2alpha(1-) [extracellular space] <=> glutathionyl-leuc4 [extracellular space] + hydrogencarbonate [extracellular space] + prostaglandin F2alpha(1-) [cytoplasm]. Resistance-Nodulation-Cell Division (RND) TCDB:2.A.60.1.5, encoded by HGNC:10959.
- glutathionyl-leuc4 [extracellular space] + hydrogencarbonate [extracellular space] + histaminium [cytoplasm] <=> glutathionyl-leuc4 [cytoplasm] + hydrogencarbonate [cytoplasm] + histaminium [extracellular space]. Resistance-Nodulation-Cell Division (RND) TCDB:2.A.60.1.14, encoded by HGNC:10956.
- glutathionyl-leuc4 [cytoplasm] + ATP(4-) [cytoplasm] + H2O [cytoplasm] => glutathionyl-leuc4 [extracellular space] + ADP(3-) [cytoplasm] + H+ [cytoplasm] + phosphate [cytoplasm]. ATP-binding Cassette (ABC) TCDB:3.A.1.208.15, encoded by HGNC:56.
- glutathionyl-leuc4 [extracellular space] + hydrogencarbonate [extracellular space] + noradrenaline [cytoplasm] <=> glutathionyl-leuc4 [cytoplasm] + hydrogencarbonate [cytoplasm] + noradrenaline [extracellular space]. Resistance-Nodulation-Cell Division (RND) TCDB:2.A.60.1.14, encoded by HGNC:10956.
- S-glutathionyl-ethacrynic-acid [cytoplasm] + hydrogencarbonate [cytoplasm] + leukotriene A4(1-) [extracellular space] <=> S-glutathionyl-ethacrynic-acid [extracellular space] + hydrogencarbonate [extracellular space] + leukotriene A4(1-) [cytoplasm]. Resistance-Nodulation-Cell Division (RND) TCDB:2.A.60.1.5, encoded by HGNC:10959.
- S-glutathionyl-ethacrynic-acid [cytoplasm] + hydrogencarbonate [cytoplasm] + leukotriene B4(1-) [extracellular space] <=> S-glutathionyl-ethacrynic-acid [extracellular space] + hydrogencarbonate [extracellular space] + leukotriene B4(1-) [cytoplasm]. Resistance-Nodulation-Cell Division (RND) TCDB:2.A.60.1.5, encoded by HGNC:10959.
- S-glutathionyl-ethacrynic-acid [extracellular space] + hydrogencarbonate [extracellular space] + histaminium [cytoplasm] <=> S-glutathionyl-ethacrynic-acid [cytoplasm] + hydrogencarbonate [cytoplasm] + histaminium [extracellular space]. Resistance-Nodulation-Cell Division (RND) TCDB:2.A.60.1.14, encoded by HGNC:10956.
- S-glutathionyl-ethacrynic-acid [cytoplasm] + ATP(4-) [cytoplasm] + H2O [cytoplasm] => S-glutathionyl-ethacrynic-acid [extracellular space] + ADP(3-) [cytoplasm] + H+ [cytoplasm] + phosphate [cytoplasm]. ATP-binding Cassette (ABC) TCDB:3.A.1.208.15, encoded by HGNC:56.
- S-glutathionyl-ethacrynic-acid [extracellular space] + hydrogencarbonate [extracellular space] + noradrenaline [cytoplasm] <=> S-glutathionyl-ethacrynic-acid [cytoplasm] + hydrogencarbonate [cytoplasm] + noradrenaline [extracellular space]. Resistance-Nodulation-Cell Division (RND) TCDB:2.A.60.1.14, encoded by HGNC:10956.
- hydrogencarbonate [extracellular space] + sodium(1+) [extracellular space] <=> hydrogencarbonate [cytoplasm] + sodium(1+) [cytoplasm]. bicarbonate transport (Na/HCO3 cotransport), encoded by HGNC:11033.
- L-ascorbate [extracellular space] + sodium(1+) [extracellular space] <=> L-ascorbate [cytoplasm] + sodium(1+) [cytoplasm]. L-ascorbate transport via proton symport, encoded by HGNC:10973 or HGNC:10974.
- L-ascorbate [extracellular space] <=> L-ascorbate [cytoplasm]. L-ascorbate transport via facilitated diffusion, no gene assigned.
- calcium(2+) [cytoplasm] + 3 sodium(1+) [extracellular space] <=> calcium(2+) [extracellular space] + 3 sodium(1+) [cytoplasm]. calcium / sodium antiporter (1:3), reversible, encoded by HGNC:11068 or HGNC:11069 or HGNC:11070.
- calcium(2+) [extracellular space] + potassium(1+) [extracellular space] + 4 sodium(1+) [cytoplasm] <=> calcium(2+) [cytoplasm] + potassium(1+) [cytoplasm] + 4 sodium(1+) [extracellular space]. Na+/Ca2+-K+ exchange, encoded by HGNC:10975 or HGNC:10976 or HGNC:10977 or HGNC:10978.
- ATP(4-) [cytoplasm] + calcium(2+) [cytoplasm] + H2O [cytoplasm] => ADP(3-) [cytoplasm] + calcium(2+) [extracellular space] + H+ [extracellular space] + phosphate [cytoplasm]. Ca ATPase, encoded by HGNC:814 or HGNC:815 or HGNC:816 or HGNC:817.
- D-aspartate(1-) [extracellular space] + H+ [extracellular space] + potassium(1+) [cytoplasm] + 3 sodium(1+) [extracellular space] => D-aspartate(1-) [cytoplasm] + H+ [cytoplasm] + potassium(1+) [extracellular space] + 3 sodium(1+) [cytoplasm]. D-aspartate transport via Na, H symport and K antiport, encoded by HGNC:10939 or HGNC:10940 or HGNC:10941 or HGNC:10944 or HGNC:10945.
- D-aspartate(1-) [cytoplasm] <=> D-aspartate(1-) [extracellular space]. D-aspartate transport, extracellular, no gene assigned.
- ATP(4-) [cytoplasm] + H2O [cytoplasm] + potassium(1+) [extracellular space] + sodium(1+) [cytoplasm] => ADP(3-) [cytoplasm] + H+ [cytoplasm] + potassium(1+) [cytoplasm] + sodium(1+) [extracellular space] + phosphate [cytoplasm]. Na+/K+ exchanging ATPase (EC 3.6.3.9), encoded by (HGNC:14073 and HGNC:804) or (HGNC:14073 and HGNC:808) or (HGNC:799 and HGNC:804) or (HGNC:799 and HGNC:805) or (HGNC:799 and HGNC:806) or (HGNC:799 and HGNC:808) or (HGNC:800 and HGNC:804) or (HGNC:800 and HGNC:805) or (HGNC:800 and HGNC:808) or (HGNC:801 and HGNC:804) or (HGNC:801 and HGNC:805).
- L-aspartate(1-) [extracellular space] + H+ [extracellular space] + potassium(1+) [cytoplasm] + 3 sodium(1+) [extracellular space] => L-aspartate(1-) [cytoplasm] + H+ [cytoplasm] + potassium(1+) [extracellular space] + 3 sodium(1+) [cytoplasm]. L-aspartate transport via Na, H symport and K antiport, encoded by HGNC:10939 or HGNC:10940 or HGNC:10941 or HGNC:10944 or HGNC:10945.
- 2 potassium(1+) [cytoplasm] + 2 sodium(1+) [extracellular space] + serotonin(1+) [extracellular space] <=> 2 potassium(1+) [extracellular space] + 2 sodium(1+) [cytoplasm] + serotonin(1+) [cytoplasm]. Seratonin reversible transport in via sodium symport/potassium antiport (1:2), encoded by HGNC:11050.
- citrate(3-) [extracellular space] + 2 sodium(1+) [extracellular space] <=> citrate(3-) [cytoplasm] + 2 sodium(1+) [cytoplasm]. citrate transport via sodium symport, encoded by HGNC:10917.
- citrate(3-) [extracellular space] + H+ [extracellular space] <=> citrate(3-) [cytoplasm] + H+ [cytoplasm]. Active transport, no gene assigned.
- citrate(3-) [extracellular space] + 4 sodium(1+) [extracellular space] <=> citrate(3-) [cytoplasm] + 4 sodium(1+) [cytoplasm]. citrate transport via sodium symport, encoded by HGNC:23089.
- creatine [extracellular space] + 2 sodium(1+) [extracellular space] <=> creatine [cytoplasm] + 2 sodium(1+) [cytoplasm]. Creatine transport (sodium symport) (2:1), encoded by HGNC:11055.
- creatine [cytoplasm] <=> creatine [extracellular space]. Neurotransmitter:Sodium Symporter (NSS) TCDB:2.A.22.3.4, encoded by HGNC:11055.
- palmitate [cytoplasm] + sodium(1+) [cytoplasm] <=> palmitate [extracellular space] + sodium(1+) [extracellular space]. fatty acid electroneutral transport, encoded by HGNC:10995 or HGNC:10997 or HGNC:10998.
- (R)-carnitine [extracellular space] + sodium(1+) [extracellular space] => (R)-carnitine [cytoplasm] + sodium(1+) [cytoplasm]. L-carnitine inward transport by Na+ symport, encoded by HGNC:10969.
- (R)-carnitine [extracellular space] <=> (R)-carnitine [cytoplasm]. L-carnitine reversible transport, encoded by HGNC:10969.
- sodium(1+) [cytoplasm] + oleate [cytoplasm] <=> sodium(1+) [extracellular space] + oleate [extracellular space]. fatty acid electroneutral transport, encoded by HGNC:10995.
- sodium(1+) [cytoplasm] + stearate [cytoplasm] <=> sodium(1+) [extracellular space] + stearate [extracellular space]. fatty acid electroneutral transport, encoded by HGNC:10995.
- arachidate [cytoplasm] + sodium(1+) [cytoplasm] <=> arachidate [extracellular space] + sodium(1+) [extracellular space]. fatty acid electroneutral transport, encoded by HGNC:10999.
- arachidate [extracellular space] => arachidate [cytoplasm]. arachidate transport by FAT, no gene assigned.
- arachidonate [cytoplasm] + sodium(1+) [cytoplasm] <=> arachidonate [extracellular space] + sodium(1+) [extracellular space]. fatty acid electroneutral transport, encoded by HGNC:10999.
- arachidonate [extracellular space] <=> arachidonate [cytoplasm]. fatty acid transport via diffusion, encoded by HGNC:10999.
- arachidonate [extracellular space] + ATP(4-) [cytoplasm] + coenzyme A(4-) [cytoplasm] => AMP(2-) [cytoplasm] + arachidonoyl-CoA(4-) [cytoplasm] + diphosphate(3-) [cytoplasm]. arachidonate (n-C18:1) transport by FATP, encoded by HGNC:10995 or HGNC:10998.
- all-cis-docosa-7,10,13,16-tetraenoic acid [cytoplasm] + sodium(1+) [cytoplasm] <=> all-cis-docosa-7,10,13,16-tetraenoic acid [extracellular space] + sodium(1+) [extracellular space]. fatty acid electroneutral transport, encoded by HGNC:10996 or HGNC:10999.
- all-cis-docosa-7,10,13,16-tetraenoic acid [extracellular space] <=> all-cis-docosa-7,10,13,16-tetraenoic acid [cytoplasm]. fatty acid transport via diffusion, no gene assigned.
- (4Z,7Z,10Z,13Z,16Z,19Z)-docosahexaenoate [cytoplasm] + sodium(1+) [cytoplasm] <=> (4Z,7Z,10Z,13Z,16Z,19Z)-docosahexaenoate [extracellular space] + sodium(1+) [extracellular space]. fatty acid electroneutral transport, encoded by HGNC:10996 or HGNC:10999.
- (4Z,7Z,10Z,13Z,16Z,19Z)-docosahexaenoate [extracellular space] <=> (4Z,7Z,10Z,13Z,16Z,19Z)-docosahexaenoate [cytoplasm]. fatty acid transport via diffusion, no gene assigned.
- lignocerate [cytoplasm] + sodium(1+) [cytoplasm] <=> lignocerate [extracellular space] + sodium(1+) [extracellular space]. fatty acid electroneutral transport, encoded by HGNC:10996 or HGNC:10999.
- ATP(4-) [cytoplasm] + coenzyme A(4-) [cytoplasm] + lignocerate [extracellular space] => AMP(2-) [cytoplasm] + diphosphate(3-) [cytoplasm] + tetracosanoyl-CoA(4-) [cytoplasm]. lignocerate transport by FATP, encoded by HGNC:10995 or HGNC:10996.
- sodium(1+) [cytoplasm] + (15Z)-tetracosenoate [cytoplasm] <=> sodium(1+) [extracellular space] + (15Z)-tetracosenoate [extracellular space]. fatty acid electroneutral transport, encoded by HGNC:10996 or HGNC:10999.
- D-glucopyranose [extracellular space] + sodium(1+) [extracellular space] <=> D-glucopyranose [cytoplasm] + sodium(1+) [cytoplasm]. glucose transport via sodium symport, encoded by HGNC:11037 or HGNC:11038 or HGNC:22146 or HGNC:23091 or HGNC:23155 or HGNC:28750.
- D-glucopyranose [extracellular space] + 2 H+ [extracellular space] <=> D-glucopyranose [cytoplasm] + 2 H+ [cytoplasm]. D-glucose transport in via proton symport, encoded by HGNC:11036.
- myo-inositol [extracellular space] + sodium(1+) [extracellular space] <=> myo-inositol [cytoplasm] + sodium(1+) [cytoplasm]. inositol transport via sodium symport, encoded by HGNC:11038.
- myo-inositol [extracellular space] + 2 sodium(1+) [extracellular space] <=> myo-inositol [cytoplasm] + 2 sodium(1+) [cytoplasm]. inositol transport via sodium symport, encoded by HGNC:23091.
- D-mannose [extracellular space] + sodium(1+) [extracellular space] <=> D-mannose [cytoplasm] + sodium(1+) [cytoplasm]. D-mannose transport via sodium cotransport, encoded by HGNC:22146 or HGNC:23155.
- D-mannose [extracellular space] <=> D-mannose [cytoplasm]. mannose transport (uniport), encoded by HGNC:11005 or HGNC:11006 or HGNC:11007.
- 2 sodium(1+) [extracellular space] + sulfate [extracellular space] <=> 2 sodium(1+) [cytoplasm] + sulfate [cytoplasm]. sulfate transport via sodium symport, encoded by HGNC:15827.
- 2 sodium(1+) [extracellular space] + succinate(2-) [extracellular space] <=> 2 sodium(1+) [cytoplasm] + succinate(2-) [cytoplasm]. succinate transport via sodium symport, encoded by HGNC:10917.
- 2 sodium(1+) [extracellular space] + taurine [extracellular space] <=> 2 sodium(1+) [cytoplasm] + taurine [cytoplasm]. taurine transport (sodium symport) (2:1), encoded by HGNC:11052.
- sodium(1+) [extracellular space] + pantothenic acid [extracellular space] <=> sodium(1+) [cytoplasm] + pantothenic acid [cytoplasm]. Active transport, no gene assigned.
- 1.5 sodium(1+) [extracellular space] + phosphate [extracellular space] <=> 1.5 sodium(1+) [cytoplasm] + phosphate [cytoplasm]. phosphate transport in/out via Na+ symporter, encoded by HGNC:10946 or HGNC:10947.
- 5-oxoprolinate [extracellular space] + 2 sodium(1+) [extracellular space] <=> 5-oxoprolinate [cytoplasm] + 2 sodium(1+) [cytoplasm]. Transport of 5-oxoprolinate, no gene assigned.
- sodium(1+) [extracellular space] + nicotinic acid [extracellular space] <=> sodium(1+) [cytoplasm] + nicotinic acid [cytoplasm]. nicotinate transport by SMCT1, encoded by HGNC:19119.
- L-glutamate(1-) [extracellular space] + H+ [extracellular space] + potassium(1+) [cytoplasm] + 3 sodium(1+) [extracellular space] => L-glutamate(1-) [cytoplasm] + H+ [cytoplasm] + potassium(1+) [extracellular space] + 3 sodium(1+) [cytoplasm]. Glutamate transport via Na, H symport and K antiport, encoded by HGNC:10939 or HGNC:10940 or HGNC:10941 or HGNC:10944 or HGNC:10945.
- L-cystine [extracellular space] + L-glutamate(1-) [cytoplasm] => L-cystine [cytoplasm] + L-glutamate(1-) [extracellular space]. L-cystine/L-glutamate exchanger, encoded by HGNC:11026 and HGNC:11059.
- L-glutamate(1-) [extracellular space] + sodium(1+) [extracellular space] + L-proline [cytoplasm] => L-glutamate(1-) [cytoplasm] + sodium(1+) [cytoplasm] + L-proline [extracellular space]. glutamate intake by system ASCT-1 transporter, encoded by HGNC:10942.
- ATP(4-) [cytoplasm] + L-glutamate(1-) [cytoplasm] + H2O [cytoplasm] => ADP(3-) [cytoplasm] + L-glutamate(1-) [extracellular space] + H+ [cytoplasm] + phosphate [cytoplasm]. L-glutamate secretion via secretory vesicle (ATP driven) (EC 3.6.3.21), encoded by HGNC:16703 or HGNC:16704 or HGNC:20151.
- L-glutamate(1-) [cytoplasm] + orotate [extracellular space] <=> L-glutamate(1-) [extracellular space] + orotate [cytoplasm]. Orotate-Glutamate Antiport, encoded by HGNC:10971.
- orotate [extracellular space] <=> orotate [cytoplasm]. Postulated transport reaction, no gene assigned.
- sodium(1+) [extracellular space] + L-proline [extracellular space] + L-serine [cytoplasm] => sodium(1+) [cytoplasm] + L-proline [cytoplasm] + L-serine [extracellular space]. Y+LAT2 Utilized transport, encoded by HGNC:11064.
- sodium(1+) [extracellular space] + L-proline [cytoplasm] + L-serine [extracellular space] => sodium(1+) [cytoplasm] + L-proline [extracellular space] + L-serine [cytoplasm]. Y+LAT2 Utilized transport, encoded by HGNC:11064.
- L-methionine [cytoplasm] + sodium(1+) [extracellular space] + L-proline [extracellular space] => L-methionine [extracellular space] + sodium(1+) [cytoplasm] + L-proline [cytoplasm]. Y+LAT2 Utilized transport, encoded by HGNC:11064.
- L-methionine [extracellular space] + sodium(1+) [extracellular space] + L-serine [cytoplasm] => L-methionine [cytoplasm] + sodium(1+) [cytoplasm] + L-serine [extracellular space]. Y+LAT2 Utilized transport, encoded by HGNC:11064.
- L-methionine [cytoplasm] + sodium(1+) [extracellular space] + L-serine [extracellular space] => L-methionine [extracellular space] + sodium(1+) [cytoplasm] + L-serine [cytoplasm]. Y+LAT2 Utilized transport, encoded by HGNC:11064.

Subsystem: Transport, extracellular